blankName (saracardoso/Metabolic_Models): Transport reactions (part 8 of 22)
Organism: Homo sapiens
4034 reactions and 586 genes.

1108. MAR04963
   glutamate [mitochondria] + proline [cytosol] -> glutamate [cytosol] + proline [mitochondria]
   Evidence: PMID 11004451, 8898903
   MetaNetX MNXR105403 Closed in the default model.

1109. MAR04931
   cystine [extracellular] + glutamate [cytosol] -> cystine [cytosol] + glutamate [extracellular]
   Genes: SLC7A11 and SLC3A2
   Evidence: PMID 14770309, 14770310
   MetaNetX MNXR97013

1110. MAR04932
   glutamate [extracellular] + H+ [extracellular] + K+ [cytosol] + 3 Na+ [extracellular] -> glutamate [cytosol] + H+ [cytosol] + K+ [extracellular] + 3 Na+ [cytosol]
   Genes: SLC1A3 or SLC1A6 or SLC1A1 or SLC1A2 or SLC1A7
   Evidence: PMID 14530974
   MetaNetX MNXR100302 Closed in the default model.

1111. MAR05332
   ATP [cytosol] + glutamate [cytosol] + H2O [cytosol] -> ADP [cytosol] + glutamate [extracellular] + H+ [cytosol] + Pi [cytosol]
   Genes: SLC17A6 or SLC17A7 or SLC17A8
   MetaNetX MNXR100297 Closed in the default model.

1112. MAR05330
   glutamate [extracellular] + Na+ [extracellular] -> glutamate [cytosol] + Na+ [cytosol]
   Genes: SLC1A3 or SLC1A6 or SLC1A1 or SLC1A2 or SLC1A7 or SLC6A19 or SLC25A20
   Evidence: PMID 10823827
   MetaNetX MNXR100285 Closed in the default model.

1113. MAR03825
   aspartate [mitochondria] + glutamate [cytosol] + H+ [inner mitochondria] -> aspartate [cytosol] + glutamate [mitochondria] + H+ [mitochondria]
   Genes: SLC25A13 or SLC25A12
   Evidence: PMID 14598172, 18406340
   MetaNetX MNXR96084 Closed in the default model.

1114. MAR09737
   aspartate [cytosol] -> aspartate [extracellular] Closed in the default model.

1115. MAR05328
   aspartate [extracellular] + Na+ [extracellular] -> aspartate [cytosol] + Na+ [cytosol]
   Genes: SLC1A3 or SLC1A6 or SLC1A1 or SLC1A2 or SLC25A20
   Evidence: PMID 10823827
   MetaNetX MNXR96086

1116. MAR03863
   3-sulfinoalanine [cytosol] + aspartate [mitochondria] <-> 3-sulfinoalanine [mitochondria] + aspartate [cytosol]
   Genes: SLC25A13 or SLC25A12
   MetaNetX MNXR94977

1117. MAR03864
   3-sulfinoalanine [mitochondria] + glutamate [cytosol] + H+ [inner mitochondria] -> 3-sulfinoalanine [cytosol] + glutamate [mitochondria] + H+ [mitochondria]
   Genes: SLC25A13 or SLC25A12 Closed in the default model.

1118. MAR05447
   aspartate [extracellular] + H+ [extracellular] + K+ [cytosol] + 3 Na+ [extracellular] -> aspartate [cytosol] + H+ [cytosol] + K+ [extracellular] + 3 Na+ [cytosol]
   Genes: SLC1A3 or SLC1A6 or SLC1A1 or SLC1A2 or SLC1A7
   Evidence: PMID 14530974
   MetaNetX MNXR96108 Closed in the default model.

1119. Aspartate Intake by System Asct-1 Transporter
   aspartate [extracellular] + Na+ [extracellular] + proline [cytosol] -> aspartate [cytosol] + Na+ [cytosol] + proline [extracellular]
   Genes: SLC1A4
   Evidence: PMID 14502423, 11824937
   MetaNetX MNXR96096 Closed in the default model.

1120. Transport of L-Proline by the Apical Imino Amino Acid Transporters
   chloride [extracellular] + 2 Na+ [extracellular] + proline [extracellular] -> chloride [cytosol] + 2 Na+ [cytosol] + proline [cytosol]
   Genes: CLTRN and SLC6A20
   Evidence: PMID 19657969, 15632147, 18195088, 18400692
   MetaNetX MNXR103192 Closed in the default model.

1121. MAR05125
   proline [cytosol] + H+ [inner mitochondria] -> H+ [mitochondria] + proline [mitochondria]
   Evidence: PMID 11004451
   MetaNetX MNXR103213 Closed in the default model.

1122. MAR05126
   proline [mitochondria] + H+ [inner mitochondria] -> H+ [mitochondria] + proline [cytosol]
   MetaNetX MNXR103213 Closed in the default model.

1123. Transport of L-Proline   via Proton Symport, Reversible, Lysosomal, EC 1.14.11.2
   H+ [lysosome] + proline [lysosome] <-> H+ [cytosol] + proline [cytosol]
   Genes: SLC36A1
   Evidence: PMID 11390972, 11959859
   MetaNetX MNXR103211

1124. Transport of L-Proline, Mitochondrial, EC 1.5.99.8
   proline [cytosol] -> proline [mitochondria]
   MetaNetX MNXR103213 Closed in the default model.

1125. Hydrolysis of Glycylproline
   H2O + L-Prolinylglycine <-> glycine + proline  (cytosol)
   Genes: PEPD
   Evidence: PMID 15552267
   MetaNetX MNXR95829

1126. MAR07737
   ATP [cytosol] + 3 glycine [cytosol] + H2O [cytosol] -> ADP [cytosol] + 3 glycine [extracellular] + H+ [cytosol] + Pi [cytosol]
   Genes: SLC32A1
   MetaNetX MNXR100366 Closed in the default model.

1127. MAR05124
   glycine [cytosol] <-> glycine [mitochondria]
   Genes: SLC25A38
   Evidence: PMID 27476175
   MetaNetX MNXR100371

1128. MAR03848
   glycine [cytosol] <-> glycine [peroxisome]
   MetaNetX MNXR100371

1129. Transport of Glycine   via Proton Symport, Reversible, Lysosomal, EC 2.7.1.31
   glycine [lysosome] + H+ [lysosome] <-> glycine [cytosol] + H+ [cytosol]
   Genes: SLC36A1
   Evidence: PMID 11390972, 11959859
   Rhea 28902, 28899; MetaNetX MNXR100368

1130. Secretion of Glycine  via Secretory Vesicle (ATP Driven)
   ATP [cytosol] + glycine [cytosol] + H2O [cytosol] -> ADP [cytosol] + glycine [extracellular] + H+ [cytosol] + Pi [cytosol]
   Genes: SLC32A1
   Evidence: PMID 12750892, 15383652
   MetaNetX MNXR100366 Closed in the default model.

1131. Hydrolysis of Glycylsarcosine for Uptake
   H2O + Glycylsarcosine <-> glycine + sarcosine  (cytosol)
   Genes: TPP1
   Evidence: PMID 6746633, 4778946, 7171621, 3293467
   MetaNetX MNXR100361

1132. Hydrolysis of Prolylglycine
   H2O + Glycylproline <-> glycine + proline  (cytosol)
   Genes: PEPD
   Evidence: PMID 14580160, 2317925, 18340504
   MetaNetX MNXR100360

1133. Glutamate Intake by System Asct-1 Transporter
   glutamate [extracellular] + Na+ [extracellular] + proline [cytosol] -> glutamate [cytosol] + Na+ [cytosol] + proline [extracellular]
   Genes: SLC1A4
   Evidence: PMID 14502423, 11824937
   MetaNetX MNXR100286 Closed in the default model.

1134. MAR05122
   glutamate [cytosol] + H+ [cytosol] -> glutamate [mitochondria] + H+ [mitochondria]
   Genes: SLC25A22 or SLC25A18
   Evidence: PMID 14598172, 8132483
   MetaNetX MNXR100300

1135. MAR08888
   glutamate [cytosol] -> glutamate [endoplasmic reticulum]
   MetaNetX MNXR100301 Closed in the default model.

1136. Orotate-Glutamate Antiport, EC 3.1.1.31
   glutamate [cytosol] + orotate [extracellular] <-> glutamate [extracellular] + orotate [cytosol]
   Genes: SLC22A7
   MetaNetX MNXR102228

1137. Glutamate Transport by B0At3
   chloride [extracellular] + glutamate [extracellular] + Na+ [extracellular] -> chloride [cytosol] + glutamate [cytosol] + Na+ [cytosol]
   Genes: CLTRN and SLC6A18 Closed in the default model.

1138. MAR04875
   orotate [cytosol] -> orotate [extracellular]
   Evidence: PMID 7419607
   MetaNetX MNXR102230 Closed in the default model.

1139. Orotate Transporter
   H+ [extracellular] + orotate [extracellular] -> H+ [cytosol] + orotate [cytosol]
   Evidence: PMID 21749716
   MetaNetX MNXR102227 Closed in the default model.

1140. MAR04982
   sarcosine [cytosol] <-> sarcosine [extracellular]
   Evidence: PMID 11004451, 4684694, 5096515, 7388024
   MetaNetX MNXR104273

1141. MAR08731
   sarcosine [cytosol] -> sarcosine [mitochondria]
   MetaNetX MNXR104273 Closed in the default model.

1142. MAR03850
   sarcosine [cytosol] -> sarcosine [peroxisome] Closed in the default model.

1143. MAR05794
   Na+ [extracellular] + threonine [extracellular] + valine [cytosol] -> Na+ [cytosol] + threonine [cytosol] + valine [extracellular]
   Genes: SLC7A6
   Evidence: PMID 14770309, 14770310
   MetaNetX MNXR105791

1144. MAR05771
   methionine [cytosol] + Na+ [extracellular] + valine [extracellular] -> methionine [extracellular] + Na+ [cytosol] + valine [cytosol]
   Genes: SLC7A6
   Evidence: PMID 14770309, 14770310
   MetaNetX MNXR105773

1145. MAR05919
   lysine [extracellular] + valine [cytosol] -> lysine [cytosol] + valine [extracellular]
   Genes: SLC7A9 and SLC7A6 and SLC3A1
   Evidence: PMID 14770309, 14770310
   MetaNetX MNXR105915

1146. MAR05772
   Na+ [extracellular] + tryptophan [cytosol] + valine [extracellular] -> Na+ [cytosol] + tryptophan [extracellular] + valine [cytosol]
   Genes: SLC7A6
   Evidence: PMID 14770309, 14770310
   MetaNetX MNXR105774

1147. Transport of L-Tryptophan by Atb0 Transporter
   chloride [extracellular] + 2 Na+ [extracellular] + tryptophan [extracellular] -> chloride [cytosol] + 2 Na+ [cytosol] + tryptophan [cytosol]
   Genes: SLC6A14
   Evidence: PMID 18195088
   MetaNetX MNXR104942 Closed in the default model.

1148. Transport of 3-Hydroxy-L-Kynurenine
   tryptophan [cytosol] + 3-hydroxy-L-kynurenine [extracellular] <-> 3-hydroxy-L-kynurenine [cytosol] + tryptophan [extracellular]
   Genes: SLC7A5

1149. Tyrptophan Transport by B0At3
   chloride [extracellular] + Na+ [extracellular] + tryptophan [extracellular] -> chloride [cytosol] + Na+ [cytosol] + tryptophan [cytosol]
   Genes: CLTRN and SLC6A18 Closed in the default model.

1150. MAR05951
   ornithine [extracellular] + valine [cytosol] -> ornithine [cytosol] + valine [extracellular]
   Genes: SLC7A9 and SLC7A6 and SLC3A1
   Evidence: PMID 14770309, 14770310
   MetaNetX MNXR105945

1151. MAR05774
   Na+ [extracellular] + tyrosine [cytosol] + valine [extracellular] -> Na+ [cytosol] + tyrosine [extracellular] + valine [cytosol]
   Genes: SLC7A6
   Evidence: PMID 14770309, 14770310
   MetaNetX MNXR105776

1152. Transport of L-Tyrosine by Atb0 Transporter
   chloride [extracellular] + 2 Na+ [extracellular] + tyrosine [extracellular] -> chloride [cytosol] + 2 Na+ [cytosol] + tyrosine [cytosol]
   Genes: SLC6A14
   Evidence: PMID 18195088
   MetaNetX MNXR104989 Closed in the default model.

1153. MAR05099
   tyrosine [cytosol] + H+ [inner mitochondria] -> H+ [mitochondria] + tyrosine [mitochondria]
   Evidence: PMID 12930836, 16288981, 911815, 10049700, 10574970, 11389679, 11557028, 11564694, 12824232, 14574404
   MetaNetX MNXR105002 Closed in the default model.

1154. Vesicular Transport
   tyrosine [cytosol] -> tyrosine [mitochondria]
   Evidence: PMID 10049700, 10574970, 11389679, 11557028, 11564694, 12824232, 12930836, 14574404, 16288981, 911815
   MetaNetX MNXR105002

1155. Tyrosine Transport by B0At3
   chloride [extracellular] + Na+ [extracellular] + tyrosine [extracellular] -> chloride [cytosol] + Na+ [cytosol] + tyrosine [cytosol]
   Genes: CLTRN and SLC6A18 Closed in the default model.

1156. MAR05967
   histidine [extracellular] + valine [cytosol] -> histidine [cytosol] + valine [extracellular]
   Genes: SLC7A9 and SLC7A6 and SLC3A1
   Evidence: PMID 14770309, 14770310
   MetaNetX MNXR105961

1157. MAR09598
   chloride [extracellular] + 2 Na+ [extracellular] + valine [extracellular] -> chloride [cytosol] + 2 Na+ [cytosol] + valine [cytosol]
   Genes: SLC6A9 or SLC6A14 Closed in the default model.

1158. MAR05118
   valine [cytosol] + H+ [inner mitochondria] -> H+ [mitochondria] + valine [mitochondria]
   MetaNetX MNXR105190 Closed in the default model.

1159. Valine Reversible Mitochondrial Transport
   valine [cytosol] <-> valine [mitochondria]
   Evidence: PMID 11004451
   MetaNetX MNXR105190

1160. Valine Transport by B0At3
   chloride [extracellular] + Na+ [extracellular] + valine [extracellular] -> chloride [cytosol] + Na+ [cytosol] + valine [cytosol]
   Genes: CLTRN and SLC6A18 Closed in the default model.

1161. MAR05795
   homoserine [cytosol] + Na+ [extracellular] + threonine [extracellular] -> homoserine [extracellular] + Na+ [cytosol] + threonine [cytosol]
   Genes: SLC7A6
   Evidence: PMID 14770309, 14770310
   MetaNetX MNXR105792

1162. Transport of L-Threonine by Atb0 Transporter
   chloride [extracellular] + 2 Na+ [extracellular] + threonine [extracellular] -> chloride [cytosol] + 2 Na+ [cytosol] + threonine [cytosol]
   Genes: SLC6A14
   Evidence: PMID 18195088
   MetaNetX MNXR104837 Closed in the default model.

1163. MAR05947
   cysteine [cytosol] + ornithine [extracellular] -> cysteine [extracellular] + ornithine [cytosol]
   Genes: SLC7A9 and SLC7A6 and SLC3A1
   Evidence: PMID 14770309, 14770310
   MetaNetX MNXR105942

1164. MAR05948
   leucine [cytosol] + ornithine [extracellular] -> leucine [extracellular] + ornithine [cytosol]
   Genes: SLC7A9 and SLC7A6 and SLC3A1
   Evidence: PMID 14770309, 14770310

1165. MAR05950
   asparagine [cytosol] + ornithine [extracellular] -> asparagine [extracellular] + ornithine [cytosol]
   Genes: SLC7A9 and SLC7A6 and SLC3A1
   Evidence: PMID 14770309, 14770310
   MetaNetX MNXR105944

1166. MAR05953
   homoserine [cytosol] + ornithine [extracellular] -> homoserine [extracellular] + ornithine [cytosol]
   Genes: SLC7A9 and SLC7A6 and SLC3A1
   Evidence: PMID 14770309, 14770310
   MetaNetX MNXR105947

1167. MAR05954
   isoleucine [cytosol] + ornithine [extracellular] -> isoleucine [extracellular] + ornithine [cytosol]
   Genes: SLC7A9 and SLC7A6 and SLC3A1
   Evidence: PMID 14770309, 14770310
   MetaNetX MNXR105948

1168. MAR05918
   asparagine [cytosol] + lysine [extracellular] -> asparagine [extracellular] + lysine [cytosol]
   Genes: SLC7A9 and SLC7A6 and SLC3A1
   Evidence: PMID 14770309, 14770310
   MetaNetX MNXR105914

1169. MAR05921
   homoserine [cytosol] + lysine [extracellular] -> homoserine [extracellular] + lysine [cytosol]
   Genes: SLC7A9 and SLC7A6 and SLC3A1
   Evidence: PMID 14770309, 14770310
   MetaNetX MNXR105917

1170. MAR05922
   isoleucine [cytosol] + lysine [extracellular] -> isoleucine [extracellular] + lysine [cytosol]
   Genes: SLC7A9 and SLC7A6 and SLC3A1
   Evidence: PMID 14770309, 14770310
   MetaNetX MNXR105918

1171. MAR08917
   lysine [extracellular] + Na+ [extracellular] -> lysine [cytosol] + Na+ [cytosol]
   Genes: SLC22A5 or SLC6A14
   MetaNetX MNXR101268 Closed in the default model.

1172. MAR09596
   chloride [extracellular] + lysine [extracellular] + 2 Na+ [extracellular] -> chloride [cytosol] + lysine [cytosol] + 2 Na+ [cytosol]
   Genes: SLC6A9 or SLC6A14 Closed in the default model.

1173. MAR05109
   leucine [cytosol] + H+ [inner mitochondria] -> H+ [mitochondria] + leucine [mitochondria]
   MetaNetX MNXR101057 Closed in the default model.

1174. Transport of L-Leucine, Mitochondrial, EC 1.1.1.28
   leucine [cytosol] <-> leucine [mitochondria]
   Evidence: PMID 11004451
   MetaNetX MNXR101057

1175. Transport of 3, 4-Dihydroxy-L-Phenylalanine by Lat1 in Association with 4F2Hc, Across the Apical Surface of the Membranes
   L-dopa [extracellular] + leucine [cytosol] -> L-dopa [cytosol] + leucine [extracellular]
   Genes: SLC7A5 and SLC3A2
   Evidence: PMID 19035290, 12634921, 11901210
   MetaNetX MNXR94837 Closed in the default model.

1176. MAR08081
   L-dopa [cytosol] <-> L-dopa [extracellular]
   Genes: SLC16A10
   MetaNetX MNXR94838

1177. Transport of L-Cystine in Exchange of L-Leucine by B0, +At Transporter
   cystine [extracellular] + leucine [cytosol] -> cystine [cytosol] + leucine [extracellular]
   Genes: SLC7A9 and SLC3A1
   Evidence: PMID 10958334, 19184091, 18195088, 11546643
   MetaNetX MNXR97016 Closed in the default model.

1178. Hydrolysis of Leucylleucine
   H2O + Leucylleucine <-> 2 leucine  (cytosol)
   Genes: LAP3
   Evidence: PMID 1908238, 1931152
   MetaNetX MNXR101050

1179. Transport of Methyl-Histidine by System L Transport (Lat1), EC 3.1.1.4
   leucine [cytosol] + 3-Methylhistidine [extracellular] -> leucine [extracellular] + 3-Methylhistidine [cytosol]
   Evidence: PMID 2506342 Closed in the default model.

1180. Transport of Methyl-Histidine by System N Transport, EC 3.1.1.4
   Na+ [cytosol] + 3-Methylhistidine [cytosol] <-> Na+ [extracellular] + 3-Methylhistidine [extracellular]
   Evidence: PMID 2506342

1181. Transport of Methyl-Histidine by System L Transport (Lat2), EC 3.1.1.4
   phenylalanine [cytosol] + 3-Methylhistidine [extracellular] -> phenylalanine [extracellular] + 3-Methylhistidine [cytosol]
   Evidence: PMID 2506342 Closed in the default model.

1182. MAR05115
   phenylalanine [cytosol] + H+ [inner mitochondria] -> H+ [mitochondria] + phenylalanine [mitochondria]
   MetaNetX MNXR102635 Closed in the default model.

1183. MAR05116
   phenylalanine [mitochondria] + H+ [inner mitochondria] -> H+ [mitochondria] + phenylalanine [cytosol]
   MetaNetX MNXR105473

1184. Transport of L-Kynurenine
   phenylalanine [cytosol] + kynurenine [extracellular] -> kynurenine [cytosol] + phenylalanine [extracellular]
   Genes: SLC7A8 Closed in the default model.

1185. MAR05970
   histidine [extracellular] + isoleucine [cytosol] -> histidine [cytosol] + isoleucine [extracellular]
   Genes: SLC7A9 and SLC7A6 and SLC3A1
   Evidence: PMID 14770309, 14770310
   MetaNetX MNXR105964

1186. MAR05986
   citrulline [extracellular] + isoleucine [cytosol] -> citrulline [cytosol] + isoleucine [extracellular]
   Genes: SLC7A9 and SLC7A6 and SLC3A1
   Evidence: PMID 14770309, 14770310
   MetaNetX MNXR105980

1187. MAR05107
   isoleucine [cytosol] + H+ [inner mitochondria] -> H+ [mitochondria] + isoleucine [mitochondria]
   MetaNetX MNXR100824 Closed in the default model.

1188. Transport of Isoleucine, Mitochondrial, EC 1.1.1.42
   isoleucine [cytosol] <-> isoleucine [mitochondria]
   Evidence: PMID 11004451
   MetaNetX MNXR100824

1189. MAR05112
   methionine [cytosol] -> methionine [mitochondria]
   Evidence: PMID 911815, 12930836, 16288981
   MetaNetX MNXR101493 Closed in the default model.

1190. MAR05969
   histidine [extracellular] + homoserine [cytosol] -> histidine [cytosol] + homoserine [extracellular]
   Genes: SLC7A9 and SLC7A6 and SLC3A1
   Evidence: PMID 14770309, 14770310
   MetaNetX MNXR105963

1191. MAR06384
   H+ [cytosol] + histidine [extracellular] + Na+ [extracellular] -> H+ [extracellular] + histidine [cytosol] + Na+ [cytosol]
   Genes: SLC38A5 or SLC38A2 or SLC6A14
   Evidence: PMID 12845534
   MetaNetX MNXR100646 Closed in the default model.

1192. MAR09593
   chloride [extracellular] + histidine [extracellular] + 2 Na+ [extracellular] -> chloride [cytosol] + histidine [cytosol] + 2 Na+ [cytosol]
   Genes: SLC6A9 or SLC6A14 Closed in the default model.

1193. MAR05121
   cysteine [cytosol] -> cysteine [mitochondria]
   Evidence: PMID 911815, 12930836, 16288981
   MetaNetX MNXR97029

1194. MAR05101
   glutamine [cytosol] + H+ [inner mitochondria] -> glutamine [mitochondria] + H+ [mitochondria]
   Evidence: PMID 11004451, 2015813
   MetaNetX MNXR100259 Closed in the default model.

1195. MAR05102
   glutamine [mitochondria] + H+ [inner mitochondria] -> glutamine [cytosol] + H+ [mitochondria]
   MetaNetX MNXR100259 Closed in the default model.

1196. L-Glutamine Transport via Electroneutral Transporter
   glutamine [cytosol] -> glutamine [mitochondria]
   MetaNetX MNXR100259

1197. MAR05096
   asparagine [cytosol] -> asparagine [mitochondria]
   Evidence: PMID 11452978
   MetaNetX MNXR96069 Closed in the default model.

1198. Diffusion of Putriscine into the Endothelial Cells
   putrescine [extracellular] -> putrescine [cytosol]
   Evidence: PMID 9505881, 11564949
   MetaNetX MNXR103339 Closed in the default model.

1199. MAR04959
   putrescine [cytosol] <-> putrescine [mitochondria]
   Evidence: PMID 1526979
   MetaNetX MNXR103339

1200. MAR05113
   alanine [cytosol] -> alanine [mitochondria]
   Genes: SFXN1
   Evidence: PMID 30442778
   MetaNetX MNXR95706

1201. MAR04790
   alanine [cytosol] <-> alanine [peroxisome]

1202. L-Alanine Reversible Transport via Proton Symport, Lysosomal
   alanine [lysosome] + H+ [lysosome] <-> alanine [cytosol] + H+ [cytosol]
   Genes: SLC36A1
   Evidence: PMID 11390972, 11959859
   MetaNetX MNXR95704

1203. Transport of L-Cystine in Exchange of L-Alanine by B0, +At Transporter
   alanine [cytosol] + cystine [extracellular] -> alanine [extracellular] + cystine [cytosol]
   Genes: SLC7A9 and SLC3A1
   Evidence: PMID 10958334, 19184091, 18195088, 11546643
   MetaNetX MNXR97011 Closed in the default model.

1204. Transport of L-Oh-Proline by the Apical Imino Amino Acid Transporters in Kidney And Intestine
   chloride [extracellular] + 2 Na+ [extracellular] + trans-4-hydroxy-L-proline [extracellular] -> chloride [cytosol] + 2 Na+ [cytosol] + trans-4-hydroxy-L-proline [cytosol]
   Genes: CLTRN and SLC6A20
   Evidence: PMID 19657969, 15632147, 18195088, 18400692, 19184091
   MetaNetX MNXR95046 Closed in the default model.

1205. Transport of Trans-4-Hydroxy-L-Proline
   trans-4-hydroxy-L-proline [extracellular] <-> trans-4-hydroxy-L-proline [mitochondria]
   MetaNetX MNXR95022

1206. MAR09601
   beta-alanine [extracellular] + chloride [extracellular] + 2 Na+ [extracellular] -> beta-alanine [cytosol] + chloride [cytosol] + 2 Na+ [cytosol]
   Genes: SLC6A6 or SLC6A9 or SLC6A14 Closed in the default model.

1207. MAR07736
   ATP [cytosol] + 3 beta-alanine [cytosol] + H2O [cytosol] -> ADP [cytosol] + 3 beta-alanine [extracellular] + H+ [cytosol] + Pi [cytosol]
   Genes: SLC32A1
   MetaNetX MNXR96211

1208. MAR04952
   beta-alanine [extracellular] -> beta-alanine [cytosol]
   Evidence: PMID 10721894, 11787643, 12269802, 12504794, 16955229, 17401668, 18599538, 3132542, 487087, 551321, 6418146, 7731061, 8010975, 8382624, 8654117, 8899554, 911815, 917262
   MetaNetX MNXR95682 Closed in the default model.

1209. MAR04953
   beta-alanine [cytosol] <-> beta-alanine [mitochondria]
   Evidence: PMID 10721894, 11787643, 12269802, 12504794, 16955229, 17401668, 18599538, 3132542, 487087, 551321, 6418146, 7731061, 8010975, 8382624, 8654117, 8899554, 911815, 917262
   MetaNetX MNXR95682

1210. B-Alanine Secretion via Secretory Vesicle (ATP Driven), EC 2.3.1.65
   ATP [cytosol] + beta-alanine [cytosol] + H2O [cytosol] -> ADP [cytosol] + beta-alanine [extracellular] + H+ [cytosol] + Pi [cytosol]
   Genes: SLC32A1
   Evidence: PMID 12750892, 15383652
   MetaNetX MNXR96211 Closed in the default model.

1211. MAR09602
   beta-alanine [extracellular] + 2 chloride [extracellular] + 3 Na+ [extracellular] -> beta-alanine [cytosol] + 2 chloride [cytosol] + 3 Na+ [cytosol]
   Genes: SLC6A12 Closed in the default model.

1212. Transport of Beta Alanine by Pat1 in Renal And Intestinal Cells
   beta-alanine [extracellular] + H+ [extracellular] -> beta-alanine [cytosol] + H+ [cytosol]
   Genes: SLC36A1
   Evidence: PMID 17123464, 18400692, 11390972, 15345686, 18195088
   Rhea 29461, 29459; MetaNetX MNXR96212 Closed in the default model.

1213. MAR09603
   betaine [extracellular] + 2 chloride [extracellular] + 3 Na+ [extracellular] -> betaine [cytosol] + 2 chloride [cytosol] + 3 Na+ [cytosol]
   Genes: SLC6A12 Closed in the default model.

1214. MAR09604
   4-aminobutyrate [extracellular] + 2 chloride [extracellular] + 3 Na+ [extracellular] -> 4-aminobutyrate [cytosol] + 2 chloride [cytosol] + 3 Na+ [cytosol]
   Genes: SLC6A12 Closed in the default model.

1215. MAR07738
   3 4-aminobutyrate [cytosol] + ATP [cytosol] + H2O [cytosol] -> 3 4-aminobutyrate [extracellular] + ADP [cytosol] + H+ [cytosol] + Pi [cytosol]
   Genes: SLC32A1
   MetaNetX MNXR99916

1216. MAR04691
   4-aminobutyrate [extracellular] + 2 Na+ [extracellular] -> 4-aminobutyrate [cytosol] + 2 Na+ [cytosol]
   Genes: SLC6A13 or SLC6A12 or SLC6A11 or SLC6A1 Closed in the default model.

1217. MAR04692
   4-aminobutyrate [cytosol] <-> 4-aminobutyrate [mitochondria]
   MetaNetX MNXR94993

1218. GABA Secretion via Secretory Vesicle (ATP Driven)
   4-aminobutyrate [cytosol] + ATP [cytosol] + H2O [cytosol] -> 4-aminobutyrate [extracellular] + ADP [cytosol] + H+ [cytosol] + Pi [cytosol]
   Genes: SLC32A1
   Evidence: PMID 12750892, 15383652
   MetaNetX MNXR99916 Closed in the default model.

1219. MAR08354
   4-aminobutyrate [extracellular] + H+ [extracellular] -> 4-aminobutyrate [cytosol] + H+ [cytosol]
   Genes: SLC36A1
   MetaNetX MNXR94994 Closed in the default model.

1220. MAR09613
   4-aminobutyrate [extracellular] + chloride [extracellular] + 2 Na+ [extracellular] -> 4-aminobutyrate [cytosol] + chloride [cytosol] + 2 Na+ [cytosol]
   Genes: SLC6A13 or SLC6A11 or SLC6A1 Closed in the default model.

1221. GABA Transport by Bgt
   4-aminobutyrate [extracellular] + chloride [extracellular] + Na+ [extracellular] -> 4-aminobutyrate [cytosol] + chloride [cytosol] + Na+ [cytosol]
   Genes: SLC6A12 Closed in the default model.

1222. MAR09620
   chloride [extracellular] + choline [extracellular] + Na+ [extracellular] -> chloride [cytosol] + choline [cytosol] + Na+ [cytosol]
   Genes: SLC5A7 Closed in the default model.

1223. MAR04954
   choline [cytosol] <-> choline [extracellular]
   Genes: SLC44A1 or SLC22A2 or SLC44A2 or SLC44A5 or SLC44A3 or SLC22A1 or SLC22A5 or SLC44A4
   Evidence: PMID 16636297, 18632827, 8707261
   Rhea 32754, 32751; MetaNetX MNXR96693

1224. MAR07734
   choline [extracellular] + Na+ [extracellular] -> choline [cytosol] + Na+ [cytosol]
   Genes: SLC5A7
   MetaNetX MNXR96707 Closed in the default model.

1225. MAR08657
   choline [cytosol] -> choline [mitochondria]
   Rhea 32754, 32751; MetaNetX MNXR96694 Closed in the default model.

1226. MAR08361
   choline [cytosol] -> choline [nucleus]
   Rhea 32754, 32751; MetaNetX MNXR96693 Closed in the default model.

1227. MAR08524
   choline [cytosol] -> choline [Golgi apparatus]
   Rhea 32754, 32751; MetaNetX MNXR96693 Closed in the default model.

1228. MAR08526
   choline [cytosol] -> choline [endoplasmic reticulum]
   Rhea 32754, 32751; MetaNetX MNXR96693 Closed in the default model.

1229. Chloride Transport via Hydroxide Antiport (2:1), EC 2.7.3.2
   2 chloride [extracellular] + H2O [cytosol] -> 2 chloride [cytosol] + H2O [extracellular]
   Genes: SLC26A6
   Evidence: PMID 12759755
   MetaNetX MNXR96768

1230. Neurotransmitter:Sodium Symporter (Nss) Tcdb:2.A.22.3.3, EC 2.3.1.86
   chloride [extracellular] + Na+ [extracellular] + taurine [extracellular] -> chloride [cytosol] + Na+ [cytosol] + taurine [cytosol]
   Genes: SLC6A6
   Evidence: PMID 12719981

1231. MAR04986
   taurine [cytosol] <-> taurine [peroxisome]
   Genes: SLC6A6
   MetaNetX MNXR104733

1232. MAR05452
   Na+ [cytosol] + taurine [cytosol] <-> Na+ [peroxisome] + taurine [peroxisome]
   Genes: SLC6A6
   MetaNetX MNXR104735

1233. Secretion of Taurine
   taurine [cytosol] -> taurine [extracellular]
   Evidence: PMID 14992263
   MetaNetX MNXR104733

1234. MAR05451
   2 Na+ [extracellular] + taurine [extracellular] -> 2 Na+ [cytosol] + taurine [cytosol]
   Genes: SLC6A6

1235. Transport of Taurine by Pat1
   H+ [extracellular] + taurine [extracellular] -> H+ [cytosol] + taurine [cytosol]
   Genes: SLC36A1
   Evidence: PMID 19074966, 18195088, 18400692, 15345686, 17123464, 11416204
   MetaNetX MNXR104731 Closed in the default model.

1236. Transport of Guanidinoacetic Acid
   chloride [extracellular] + 2 Na+ [extracellular] + guanidinoacetate [extracellular] -> chloride [cytosol] + guanidinoacetate [cytosol] + 2 Na+ [cytosol] Closed in the default model.

1237. Transport of Guanidinoacetic Acid
   guanidinoacetate [extracellular] <-> guanidinoacetate [cytosol]

1238. Transport of 3-Ureidopropionate
   chloride [extracellular] + 2 Na+ [extracellular] + 3-ureidopropionate [extracellular] -> 3-ureidopropionate [cytosol] + chloride [cytosol] + 2 Na+ [cytosol] Closed in the default model.

1239. Carnitine Transport by Atb0
   chloride [extracellular] + L-carnitine [extracellular] + 2 Na+ [extracellular] -> chloride [cytosol] + L-carnitine [cytosol] + 2 Na+ [cytosol]
   Genes: SLC6A14 Closed in the default model.

1240. MAR08676
   L-carnitine [cytosol] <-> L-carnitine [extracellular]
   Genes: SLC22A4 or SLC22A5
   MetaNetX MNXR96910

1241. MAR08677
   L-carnitine [extracellular] + Na+ [extracellular] -> L-carnitine [cytosol] + Na+ [cytosol]
   Genes: SLC22A16 or SLC22A15 or SLC22A5
   MetaNetX MNXR96433 Closed in the default model.

1242. MAR00158
   butyryl-CoA [mitochondria] + L-carnitine [cytosol] <-> butyryl-CoA [cytosol] + L-carnitine [mitochondria]
   Genes: ELOVL5 or AGPAT4 or PNPLA3 or TAFAZZIN or LPCAT3 or LPGAT1 or MBOAT7 or ESCO1 or MBOAT2 or EGFR or OXSM or AGPAT3 or SLC33A1 or ELOVL6 or ESCO2 or LPCAT4 or HYAL3 or ELOVL2
   Evidence: PMID 14598172, 6361812, 8132483
   MetaNetX MNXR105470

1243. MAR00157
   butyryl-CoA [cytosol] -> butyryl-CoA [mitochondria] Closed in the default model.

1244. Transport of Hexadecenoate (N-C16:1) via Carnitine Antiport, Mitochondrial, EC 2.7.1.91
   L-carnitine [mitochondria] + palmitolate [cytosol] -> L-carnitine [cytosol] + palmitolate [mitochondria]
   Evidence: PMID 22041191 Closed in the default model.

1245. MAR02590
   L-carnitine [cytosol] -> L-carnitine [mitochondria]
   Genes: SLC25A20 or SLC22A5
   Evidence: PMID 10460205, 1296165, 16288981, 17466261, 2199597, 6219439, 6361812, 8353366
   MetaNetX MNXR95412 Closed in the default model.

1246. MAR03026
   L-carnitine [cytosol] <-> L-carnitine [peroxisome]
   Genes: SLC22A5
   Evidence: PMID 10460205, 1296165, 16288981, 17466261, 2199597, 6219439, 6361812, 8353366

1247. Esterification of Butyrylcoa to Butyrylcarnitine for Transport
   butyryl-CoA + L-carnitine <-> CoA + O-butanoylcarnitine  (peroxisome)
   Genes: CROT
   Evidence: PMID 11356164, 15492013

1248. Transport of Bytyrylcarnitine from Peroxisomes
   O-butanoylcarnitine [peroxisome] <-> O-butanoylcarnitine [cytosol]
   Genes: SLC25A20
   Evidence: PMID 11257506

1249. Transport of Bytyrylcarnitine into Mitochondrial Matrix
   O-butanoylcarnitine [cytosol] -> O-butanoylcarnitine [mitochondria]
   Genes: SLC25A20
   Evidence: PMID 11257506
   MetaNetX MNXR96415 Closed in the default model.

1250. Transport of Butyryl Carnitine
   O-butanoylcarnitine [extracellular] <-> O-butanoylcarnitine [cytosol]

1251. Esterification of Of Hexanoylcoa for Transport into Cytosol
   hexanoyl-CoA + L-carnitine -> CoA + Hexanoyl Carnitine  (peroxisome)
   Genes: CROT
   Evidence: PMID 15492013 Closed in the default model.

1252. Transport of Hexanoylcarnitine into Cytosol
   Hexanoyl Carnitine [peroxisome] -> Hexanoyl Carnitine [cytosol]
   Genes: SLC25A20
   Evidence: PMID 11257506 Closed in the default model.

1253. Transport of Hexanoyl Carnitine
   Hexanoyl Carnitine [extracellular] <-> Hexanoyl Carnitine [cytosol]

1254. MAR02777
   L-carnitine [cytosol] -> L-carnitine [endoplasmic reticulum]
   Genes: SLC22A5
   Evidence: PMID 10460205, 1296165, 16288981, 17466261, 2199597, 6219439, 6361812, 8353366
   MetaNetX MNXR96906 Closed in the default model.

1255. Utilized Transport
   arachidonate [cytosol] + L-carnitine [endoplasmic reticulum] <-> arachidonate [endoplasmic reticulum] + L-carnitine [cytosol]
   Evidence: PMID 17466261
   MetaNetX MNXR106317

1256. Intracellular Transport
   arachidonate [cytosol] <-> arachidonate [endoplasmic reticulum]
   MetaNetX MNXR95918

1257. L-Carnitine Outward Transport (H+ Antiport)
   H+ [extracellular] + L-carnitine [cytosol] -> H+ [cytosol] + L-carnitine [extracellular]
   Genes: SLC22A4
   Evidence: PMID 12883891
   MetaNetX MNXR96910 Closed in the default model.

1258. Transport of Hexadecenoate (N-C16:1) via Carnitine Antiport, EC 2.7.8.27
   L-carnitine [extracellular] + palmitolate [cytosol] <-> L-carnitine [cytosol] + palmitolate [extracellular]
   Evidence: PMID 22041191

1259. Facilitated Diffusion
   L-carnitine [cytosol] + L-palmitoylcarnitine [peroxisome] -> L-carnitine [peroxisome] + L-palmitoylcarnitine [cytosol]
   Evidence: PMID 14598172, 1735445, 18406340, 1988962, 2351134, 2355017, 6361812, 7892212, 8132483
   MetaNetX MNXR105417 Closed in the default model.

1260. Transport of L-Palmitoylcarnitine
   L-palmitoylcarnitine [cytosol] + Na+ [cytosol] -> Na+ [extracellular] + L-palmitoylcarnitine [extracellular]
   Genes: SLC22A5 Closed in the default model.

1261. Transport of L-Palmitoylcarnitine
   L-palmitoylcarnitine [extracellular] <-> L-palmitoylcarnitine [cytosol]

1262. Facilitated Diffusion
   L-carnitine [cytosol] + linoleic-carnitine [peroxisome] -> L-carnitine [peroxisome] + linoleic-carnitine [cytosol]
   Evidence: PMID 14598172, 1735445, 18406340, 1988962, 2351134, 2355017, 6361812, 7892212, 8132483
   MetaNetX MNXR105419 Closed in the default model.

1263. Transport of Linoleyl Carnitine, Sodium Symport, EC 3.1.1.4
   linoleic-carnitine [cytosol] + Na+ [cytosol] -> Na+ [extracellular] + linoleic-carnitine [extracellular] Closed in the default model.

1264. Transport of Linoleyl Carnitine, Diffusion
   linoleic-carnitine [cytosol] <-> linoleic-carnitine [extracellular]

1265. Transport of Linoleyl Carnitine
   linoleic-carnitine [extracellular] -> linoleic-carnitine [cytosol] Closed in the default model.

1266. Facilitated Diffusion
   L-carnitine [cytosol] + arachidonyl-carnitine [peroxisome] -> arachidonyl-carnitine [cytosol] + L-carnitine [peroxisome]
   Evidence: PMID 14598172, 1735445, 18406340, 1988962, 2351134, 2355017, 6361812, 7892212, 8132483
   MetaNetX MNXR105421 Closed in the default model.

1267. Utilized Transport
   L-carnitine [endoplasmic reticulum] + palmitate [cytosol] <-> L-carnitine [cytosol] + palmitate [endoplasmic reticulum]
   Evidence: PMID 17466261
   MetaNetX MNXR106318

1268. Utilized Transport
   gamma-linolenate [endoplasmic reticulum] + L-carnitine [cytosol] -> gamma-linolenate [cytosol] + L-carnitine [endoplasmic reticulum]
   Evidence: PMID 17466261
   MetaNetX MNXR106322 Closed in the default model.

1269. MAR00403
   ATP [cytosol] + gamma-linolenate [cytosol] + H2O [cytosol] -> ADP [cytosol] + gamma-linolenate [extracellular] + H+ [cytosol] + Pi [cytosol]
   Genes: ABCA1
   Evidence: PMID 16858612
   MetaNetX MNXR105492

1270. MAR00016
   0.0001 (10Z)-heptadecenoic acid + 0.0023 (11Z,14Z)-eicosadienoic acid + 0.0003 (11Z,14Z,17Z)-eicosatrienoic acid + 0.0002 (13Z)-eicosenoic acid + 0.003 (13Z)-octadecenoic acid + 0.0001 (13Z,16Z)-docosadienoic acid + 0.0001 (4Z,7Z,10Z,13Z,16Z)-DPA + 0.0001 (6Z,9Z)-octadecadienoic acid + 0.0001 (6Z,9Z,12Z,15Z,18Z)-TPA + 0.0001 (6Z,9Z,12Z,15Z,18Z,21Z)-THA + 0.0001 (7Z)-octadecenoic acid + 0.0004 (7Z)-tetradecenoic acid + 0.0023 (9E)-tetradecenoic acid + 0.0001 (9Z,12Z,15Z,18Z)-TTA + 0.0001 (9Z,12Z,15Z,18Z,21Z)-TPA + 0.0001 10,13,16,19-docosatetraenoic acid + 0.0001 10,13,16-docosatriynoic acid + 0.0001 12,15,18,21-tetracosatetraenoic acid + 0.0001 13,16,19-docosatrienoic acid + 0.0045 7-palmitoleic acid + 0.0002 8,11-eicosadienoic acid + 0.001 9-eicosenoic acid + 0.0037 9-heptadecylenic acid + 0.0008 adrenic acid + 0.0051 arachidonate + 0.0002 behenic acid + 0.0001 cerotic acid + 0.0001 cis-cetoleic acid + 0.0002 cis-erucic acid + 0.0046 cis-gondoic acid + 0.0204 cis-vaccenic acid + 0.0012 DHA + 0.0021 dihomo-gamma-linolenate + 0.0009 DPA + 0.0009 eicosanoate + 0.0001 elaidate + 0.0009 EPA + 0.0005 gamma-linolenate + 0.0001 henicosanoic acid + 0.0061 lauric acid + 0.0001 lignocerate + 0.1573 linoleate + 0.0073 linolenate + 0.0001 margaric acid + 0.0001 mead acid + 0.035 myristic acid + 0.0001 nervonic acid + 0.0001 nonadecylic acid + 0.383 oleate + 0.0004 omega-3-arachidonic acid + 0.2478 palmitate + 0.0395 palmitolate + 0.0039 pentadecylic acid + 0.0001 physeteric acid + 0.0613 stearate + 0.0001 stearidonic acid + 0.0001 tricosanoic acid + 0.0001 tridecylic acid + 0.0001 ximenic acid -> NEFA blood pool out  (extracellular) Closed in the default model.

1271. MAR00400
   gamma-linolenate [extracellular] -> gamma-linolenate [cytosol]
   Genes: SLC27A6 or FABP3 or SLC27A1 or CD36 or SLC27A3 or FABP2 or FABP1 or FABP7 or FABP5 or SLC27A4 or FABP6 or FABP4 or FABP12 or FABP9
   Evidence: PMID 12883891, 12856180, 11023036, 1554704, 18021224, 4553030, 793184, 8725559, 8781017, 12739169
   MetaNetX MNXR101114 Closed in the default model.

1272. Utilized Transport
   L-carnitine [endoplasmic reticulum] + oleate [cytosol] -> L-carnitine [cytosol] + oleate [endoplasmic reticulum]
   Evidence: PMID 17466261
   MetaNetX MNXR106319 Closed in the default model.

1273. Utilized Transport
   L-carnitine [cytosol] + linolenate [endoplasmic reticulum] -> L-carnitine [endoplasmic reticulum] + linolenate [cytosol]
   Evidence: PMID 17466261
   MetaNetX MNXR106323 Closed in the default model.

1274. Utilized Transport
   L-carnitine [endoplasmic reticulum] + stearidonic acid [cytosol] -> L-carnitine [cytosol] + stearidonic acid [endoplasmic reticulum]
   Evidence: PMID 17466261
   MetaNetX MNXR106320 Closed in the default model.

1275. Utilized Transport
   dihomo-gamma-linolenate [endoplasmic reticulum] + L-carnitine [cytosol] -> dihomo-gamma-linolenate [cytosol] + L-carnitine [endoplasmic reticulum]
   Evidence: PMID 17466261
   MetaNetX MNXR106325 Closed in the default model.

1276. MAR00407
   ATP [cytosol] + dihomo-gamma-linolenate [cytosol] + H2O [cytosol] -> ADP [cytosol] + dihomo-gamma-linolenate [extracellular] + H+ [cytosol] + Pi [cytosol]
   Genes: ABCA1
   Evidence: PMID 16858612
   MetaNetX MNXR105496 Closed in the default model.

1277. MAR00404
   dihomo-gamma-linolenate [extracellular] -> dihomo-gamma-linolenate [cytosol]
   Genes: SLC27A6 or FABP3 or SLC27A1 or CD36 or SLC27A3 or FABP2 or FABP1 or FABP7 or FABP5 or SLC27A4 or FABP6 or FABP4 or FABP12 or FABP9
   Evidence: PMID 12856180, 12883891, 11023036, 1554704, 18021224, 4553030, 793184, 8725559, 8781017, 12739169

1278. Utilized Transport
   L-carnitine [endoplasmic reticulum] + linoleate [cytosol] -> L-carnitine [cytosol] + linoleate [endoplasmic reticulum]
   Evidence: PMID 17466261
   MetaNetX MNXR106321 Closed in the default model.

1279. Utilized Transport
   L-carnitine [endoplasmic reticulum] + palmitolate [cytosol] -> L-carnitine [cytosol] + palmitolate [endoplasmic reticulum]
   Evidence: PMID 17466261
   MetaNetX MNXR106324 Closed in the default model.

1280. MAR00351
   ATP [cytosol] + H2O [cytosol] + linolenate [cytosol] -> ADP [cytosol] + H+ [cytosol] + linolenate [extracellular] + Pi [cytosol]
   Genes: ABCA1
   Evidence: PMID 16858612
   MetaNetX MNXR105493 Closed in the default model.

1281. MAR00348
   linolenate [extracellular] -> linolenate [cytosol]
   Genes: SLC27A6 or FABP3 or SLC27A1 or CD36 or SLC27A3 or FABP2 or FABP1 or FABP7 or FABP5 or SLC27A4 or FABP6 or FABP4 or FABP12 or FABP9
   Evidence: PMID 12883891, 12856180, 11023036, 1554704, 18021224, 4553030, 793184, 8725559, 8781017, 12739169
   MetaNetX MNXR101110